Glutamate metabolism in an organism or community that the file does not name
Subsystem of P1_F1 (Mvgnu/glyclact), a genome-scale metabolic model of an organism or community that the file does not name. It holds 6 reactions and 11 genes.
The model file names no subsystems; reactions are grouped by the subsystem or pathway that their identifiers have in BiGG, VMH, KEGG or MetaCyc, so a group may be only a fragment of its pathway.

1. Glutaminase, EC 1.4.1.13, 1.4.7.1, 3.5.1.2, 3.5.1.38, 4.3.3.6, 6.3.4.2, 6.3.5.2, 6.3.5.4, 6.3.5.5
   L-Glutamine + H2O -> L-Glutamate + Ammonium  (periplasm)
   Genes: AFOLCCFP_04673

2. Glutamine synthetase, EC 6.3.1.2
   ATP + L-Glutamate + Ammonium -> ADP + L-Glutamine + H+ + Phosphate  (cytosol)
   Genes: AFOLCCFP_00253 or AFOLCCFP_04767

3. Glutaminase, EC 1.4.1.13, 1.4.7.1, 3.5.1.2, 3.5.1.38, 4.3.3.6, 6.3.4.2, 6.3.5.2, 6.3.5.4, 6.3.5.5
   L-Glutamine + H2O -> L-Glutamate + Ammonium  (cytosol)
   Genes: AFOLCCFP_00430 or AFOLCCFP_01387 or AFOLCCFP_01974

4. Glutamate dehydrogenase  NAD, EC 1.4.1.2, 1.4.1.3, 1.4.1.4
   L-Glutamate + H2O + NAD+ <-> 2-Oxoglutarate + H+ + NADH + Ammonium  (cytosol)
   Genes: AFOLCCFP_01941 or AFOLCCFP_03620

5. Glutamate dehydrogenase (NADP), EC 1.4.1.13, 1.4.1.3, 1.4.1.4
   L-Glutamate + H2O + NADP+ <-> 2-Oxoglutarate + H+ + NADPH + Ammonium  (cytosol)
   Genes: AFOLCCFP_01941 or AFOLCCFP_03620 or (AFOLCCFP_03191 and AFOLCCFP_03192)

6. Glutamate synthase (NADPH), EC 1.4.1.13
   2-Oxoglutarate + L-Glutamine + H+ + NADPH -> 2 L-Glutamate + NADP+  (cytosol)
   Genes: AFOLCCFP_02131 or (AFOLCCFP_02131 and AFOLCCFP_03191) or (AFOLCCFP_03191 and AFOLCCFP_03192)

Genes: AFOLCCFP_00253, AFOLCCFP_04767, AFOLCCFP_01941, AFOLCCFP_03620, AFOLCCFP_03191, AFOLCCFP_03192, AFOLCCFP_00430, AFOLCCFP_01387, AFOLCCFP_01974, AFOLCCFP_04673, AFOLCCFP_02131